Cardiolipin Biosynthesis CL(8:0/8:0/16:0/i-16:0) (SMP0345894)

Organism: Mus musculus
Category: Metabolite Pathway / Metabolic

Description
Cardiolipin (CL) is an important component of the inner mitochondrial membrane where it constitutes about 20% of the total lipid composition. It is essential for the optimal function of numerous enzymes that are involved in mitochondrial energy metabolism (Wikipedia). Cardiolipin biosynthesis occurs mainly in the mitochondria, but there also exists an alternative synthesis route for CDP-diacylglycerol that takes place in the endoplasmic reticulum. This second route may supplement this pathway. All membrane-localized enzymes are coloured dark green in the image. First, dihydroxyacetone phosphate (or glycerone phosphate) from glycolysis is used by the cytosolic enzyme glycerol-3-phosphate dehydrogenase [NAD(+)] to synthesize sn-glycerol 3-phosphate. Second, the mitochondrial outer membrane enzyme glycerol-3-phosphate acyltransferase esterifies an acyl-group to the sn-1 position of sn-glycerol 3-phosphate to form 1-acyl-sn-glycerol 3-phosphate (lysophosphatidic acid or LPA). Third, the enzyme 1-acyl-sn-glycerol-3-phosphate acyltransferase converts LPA into phosphatidic acid (PA or 1,2-diacyl-sn-glycerol 3-phosphate) by esterifying an acyl-group to the sn-2 position of the glycerol backbone. PA is then transferred to the inner mitochondrial membrane to continue cardiolipin synthesis. Fourth, magnesium-dependent phosphatidate cytidylyltransferase catalyzes the conversion of PA into CDP-diacylglycerol. Fifth, CDP-diacylglycerol--glycerol-3-phosphate 3-phosphatidyltransferase synthesizes phosphatidylglycerophosphate (PGP). Sixth, phosphatidylglycerophosphatase and protein-tyrosine phosphatase dephosphorylates PGP to form phosphatidylglycerol (PG). Last, cardiolipin synthase catalyzes the synthesis of cardiolipin by transferring a phosphatidyl group from a second CDP-diacylglycerol to PG. It requires a divalent metal cation cofactor.

References
PMID 3027100, PMID 3755721, PMID 3015943, PMID 1721057, PMID 16682971, PMID 16141072